S30_minglc_871_04-11-2021 (andreas-wagner-uzh/community-assembly-2022): genome-scale metabolic model of an organism or community that the file does not name
File S30_minglc_871_04-11-2021.xml in the GitHub repository andreas-wagner-uzh/community-assembly-2022.

The model has 2163 reactions, 5616 metabolites and 0 genes. Metabolites by compartment: cytosol 4836, periplasm 447, extracellular space 333.
The model file names no subsystems; reactions are grouped by the subsystem or pathway that their identifiers have in BiGG, VMH, KEGG or MetaCyc, so a group may be only a fragment of its pathway.

Subsystems (reactions, genes):
- Transport: 775, 0
- Reactions with no subsystem: 746, 0
- Exchange and demand reactions: 316, 0
- Arginine and proline metabolism: 15, 0
- Purine metabolism: 13, 0
- Cysteine and methionine metabolism: 12, 0
- Phenylalanine metabolism: 10, 0
- Benzoate degradation: 10, 0
- Alanine, aspartate and glutamate metabolism: 8, 0
- Histidine metabolism: 8, 0
- Pentose phosphate pathway: 7, 0
- Tyrosine metabolism: 7, 0
- Glycine, serine and threonine metabolism: 7, 0
- Fructose and mannose metabolism: 7, 0
- Butanoate metabolism: 6, 0
- Glyoxylate and dicarboxylate metabolism: 6, 0
- beta-Alanine metabolism: 6, 0
- Pyrimidine metabolism: 6, 0
- C5-Branched dibasic acid metabolism: 6, 0
- Propanoate metabolism: 6, 0
- Lysine degradation: 6, 0
- Phenylalanine, tyrosine and tryptophan biosynthesis: 6, 0
- Phenylpropanoid biosynthesis: 6, 0
- Pantothenate and CoA biosynthesis: 6, 0
- Amino sugar and nucleotide sugar metabolism: 5, 0
- D-Arginine and D-ornithine metabolism: 5, 0
- Caffeine metabolism: 5, 0
- Nicotinate and nicotinamide metabolism: 5, 0
- Ascorbate and aldarate metabolism: 5, 0
- Aminobenzoate degradation: 5, 0
- Pyruvate metabolism: 5, 0
- Steroid hormone biosynthesis: 5, 0
- Thiamine metabolism: 4, 0
- Primary bile acid biosynthesis: 4, 0
- Folate biosynthesis: 4, 0
- Tryptophan metabolism: 4, 0
- Phosphonate and phosphinate metabolism: 3, 0
- Pentose and glucuronate interconversions: 3, 0
- Starch and sucrose metabolism: 3, 0
- Methane metabolism: 3, 0
- Valine, leucine and isoleucine biosynthesis: 3, 0
- Sulfur metabolism: 3, 0
- One carbon pool by folate: 3, 0
- Flavonoid biosynthesis: 3, 0
- Glycolysis / Gluconeogenesis: 3, 0
- Glycerophospholipid metabolism: 3, 0
- Vitamin B6 metabolism: 3, 0
- Porphyrin and chlorophyll metabolism: 2, 0
- Polycyclic aromatic hydrocarbon degradation: 2, 0
- Isoquinoline alkaloid biosynthesis: 2, 0
- propene degradation: 2, 0
- Chloroalkane and chloroalkene degradation: 2, 0
- Lysine biosynthesis: 2, 0
- Citrate cycle (TCA cycle): 2, 0
- Cyanoamino acid metabolism: 2, 0
- Fatty acid elongation: 2, 0
- Taurine and hypotaurine metabolism: 2, 0
- Xylene degradation: 2, 0
- Synthesis and degradation of ketone bodies: 2, 0
- Riboflavin metabolism: 2, 0
- Retinol metabolism: 2, 0
- Terpenoid backbone biosynthesis: 2, 0
- Insect hormone biosynthesis: 1, 0
- L-tyrosine degradation IV (to 4-methylphenol): 1, 0
- Biosynthesis of unsaturated fatty acids: 1, 0
- Valine, leucine and isoleucine degradation: 1, 0
- rubber biosynthesis: 1, 0
- Chlorocyclohexane and chlorobenzene degradation: 1, 0
- formaldehyde oxidation II (glutathione-dependent): 1, 0
- Carbon fixation in photosynthetic organisms: 1, 0
- Nitrogen metabolism: 1, 0
- Caprolactam degradation: 1, 0
- Biotin metabolism: 1, 0
- N-methyl-Δ1-pyrrolinium cation biosynthesis: 1, 0
- superpathway of hexitol degradation (bacteria): 1, 0
- Carbon fixation pathways in prokaryotes: 1, 0
- Styrene degradation: 1, 0
- L-glutamate degradation V (via hydroxyglutarate): 1, 0
- Atrazine degradation: 1, 0
- Carotenoid biosynthesis: 1, 0
- Steroid biosynthesis: 1, 0
- bile acid biosynthesis, neutral pathway: 1, 0
- L-proline biosynthesis II (from arginine): 1, 0
- L-leucine degradation III: 1, 0
- acetyl-CoA biosynthesis II (NADP-dependent pyruvate dehydrogenase): 1, 0
- Ubiquinone and other terpenoid-quinone biosynthesis: 1, 0
- Sphingolipid metabolism: 1, 0
- glycolate and glyoxylate degradation III: 1, 0
- Butirosin and neomycin biosynthesis: 1, 0
- glycolysis V (Pyrococcus): 1, 0
- adenosylcobalamin biosynthesis II (aerobic): 1, 0
- Fluorobenzoate degradation: 1, 0
- D-galacturonate degradation II: 1, 0
- superpathway of pentose and pentitol degradation: 1, 0
- Naphthalene degradation: 1, 0
- phytyl diphosphate biosynthesis: 1, 0
- 4-chlorocatechol degradation: 1, 0
- catechol degradation to beta-ketoadipate: 1, 0
- Tropane, piperidine and pyridine alkaloid biosynthesis: 1, 0
- S-methyl-L-methionine cycle: 1, 0
- DDT degradation: 1, 0
- Inositol phosphate metabolism: 1, 0
- Isoflavonoid biosynthesis: 1, 0
- Fatty Acid Degradation: 1, 0
- Selenocompound metabolism: 1, 0

Biomass reaction ECOLI_1_Biomass: H2O [cytosol] + ATP [cytosol] + NAD [cytosol] + NADP [cytosol] + CoA [cytosol] + FAD [cytosol] + Pyridoxal phosphate [cytosol] + S-Adenosyl-L-methionine [cytosol] + Fe2+ [cytosol] + L-Glutamate [cytosol] + Heme [cytosol] + Manganese [cytosol] + Glycine [cytosol] + Zn2+ [cytosol] + L-Alanine [cytosol] + GTP [cytosol] + L-Lysine [cytosol] + L-Aspartate [cytosol] + Sulfate [cytosol] + L-Arginine [cytosol] + CTP [cytosol] + L-Glutamine [cytosol] + L-Serine [cytosol] + TPP [cytosol] + L-Methionine [cytosol] + UTP [cytosol] + Ca2+ [cytosol] + L-Tryptophan [cytosol] + L-Phenylalanine [cytosol] + L-Tyrosine [cytosol] + L-Cysteine [cytosol] + Tetrahydrofolate [cytosol] + C00115 [cytosol] + L-Leucine [cytosol] + dATP [cytosol] + L-Histidine [cytosol] + 5-10-Methylenetetrahydrofolate [cytosol] + L-Proline [cytosol] + L-Asparagine [cytosol] + Co2+ [cytosol] + L-Valine [cytosol] + L-Threonine [cytosol] + 10-Formyltetrahydrofolate [cytosol] + K+ [cytosol] + Riboflavin [cytosol] + dGTP [cytosol] + Mg [cytosol] + L-Isoleucine [cytosol] + dCTP [cytosol] + TTP [cytosol] + Siroheme [cytosol] + NH3 [cytosol] + C03543 [cytosol] + 2-Octaprenyl-6-hydroxyphenol [cytosol] + kdo2-lipid iva [extracellular space] + Molybdate [cytosol] + cu2 [cytosol] + fe3 [cytosol] + murein5px4p [periplasm] + Phosphatidylethanolamine (dihexadecanoyl, n-C16:0) [cytosol] + pe160 [periplasm] + Phosphatidylethanolamine (dihexadec-9enoyl, n-C16:1) [cytosol] + pe161 [periplasm] => ADP [cytosol] + Phosphate [cytosol] + PPi [cytosol] + H+ [cytosol]

Biomass reaction E. coli biomass objective function (iJO1366) - WT - with 53.95 GAM estimate: 0.000223 2-Demethylmenaquinol 8 [cytosol] + 2.5e-05 [2Fe-2S] iron-sulfur cluster [cytosol] + 0.000248 [4Fe-4S] iron-sulfur cluster [cytosol] + 48.7529 H2O [cytosol] + 54.12 ATP [cytosol] + 0.001787 NAD [cytosol] + 4.5e-05 NADH [cytosol] + 0.000335 NADPH [cytosol] + 0.000112 NADP [cytosol] + 0.000168 CoA [cytosol] + 0.000223 FAD [cytosol] + 0.000223 Pyridoxal phosphate [cytosol] + 0.000223 S-Adenosyl-L-methionine [cytosol] + 0.006388 Fe2+ [cytosol] + 0.000279 Acetyl-CoA [cytosol] + 0.255712 L-Glutamate [cytosol] + 0.000223 Heme [cytosol] + 0.000658 Manganese [cytosol] + 0.595297 Glycine [cytosol] + 0.000324 Zn2+ [cytosol] + 0.499149 L-Alanine [cytosol] + 0.209121 GTP [cytosol] + 0.333448 L-Lysine [cytosol] + 0.234232 L-Aspartate [cytosol] + 0.000223 GSH [cytosol] + 0.004126 Sulfate [cytosol] + 0.28742 L-Arginine [cytosol] + 0.129799 CTP [cytosol] + 0.255712 L-Glutamine [cytosol] + 0.209684 L-Serine [cytosol] + 0.000223 TPP [cytosol] + 0.149336 L-Methionine [cytosol] + 0.140101 UTP [cytosol] + 0.004952 Ca2+ [cytosol] + 0.055234 L-Tryptophan [cytosol] + 0.180021 L-Phenylalanine [cytosol] + 0.133993 L-Tyrosine [cytosol] + 3.1e-05 Malonyl-CoA [cytosol] + 9.8e-05 Succinyl-CoA [cytosol] + 0.088988 L-Cysteine [cytosol] + 0.000223 Tetrahydrofolate [cytosol] + 2e-06 btn [cytosol] + 0.437778 L-Leucine [cytosol] + 0.024805 dATP [cytosol] + 0.03327 Putrescine [cytosol] + 0.092056 L-Histidine [cytosol] + 0.000223 5-10-Methylenetetrahydrofolate [cytosol] + 0.214798 L-Proline [cytosol] + 0.234232 L-Asparagine [cytosol] + 2.4e-05 Co2+ [cytosol] + 0.154187 glycogen [cytosol] + 0.411184 L-Valine [cytosol] + 0.246506 L-Threonine [cytosol] + 0.000223 adocbl [cytosol] + 0.000223 10-Formyltetrahydrofolate [cytosol] + 0.18569 K+ [cytosol] + 0.000223 chor [cytosol] + 0.000223 Riboflavin [cytosol] + 0.025612 dGTP [cytosol] + 0.000307 ni2 [cytosol] + 0.008253 Mg [cytosol] + 0.006744 Spermidine [cytosol] + 0.000223 QH2 [cytosol] + 0.282306 L-Isoleucine [cytosol] + 0.000223 5mthf [cytosol] + 0.025612 dCTP [cytosol] + 0.024805 TTP [cytosol] + 0.004952 cl [cytosol] + 0.000223 Siroheme [cytosol] + 0.012379 NH3 [cytosol] + 5.5e-05 udcpdp [cytosol] + 0.000223 Menaquinol [cytosol] + 7e-06 Molybdate [cytosol] + 0.000116 Bis-molybdopterin guanine dinucleotide [cytosol] + 0.002944 clpn160 [periplasm] + 0.00229 clpn161 [periplasm] + 0.00118 clpn181 [periplasm] + 0.008151 colipa [extracellular space] + 0.000674 cu2 [cytosol] + 0.000223 Enterochelin [cytosol] + 0.007428 fe3 [cytosol] + 0.000223 Heme O C49H56FeN4O5 [cytosol] + 3e-06 Lipoate (protein bound) [cytosol] + 7e-06 Molybdopterin cytosine dinucleotide [cytosol] + 7e-06 Molybdopterin guanine dinucleotide [cytosol] + 0.001345 murein3p3p [periplasm] + 0.000605 murein3px4p [periplasm] + 0.005381 murein4p4p [periplasm] + 0.005448 murein4px4p [periplasm] + 0.000673 murein4px4px4p [periplasm] + 0.012366 Phosphatidylethanolamine (dihexadecanoyl, n-C16:0) [cytosol] + 0.031798 pe160 [periplasm] + 0.009618 Phosphatidylethanolamine (dihexadec-9enoyl, n-C16:1) [cytosol] + 0.024732 pe161 [periplasm] + 0.004957 Phosphatidylethanolamine (dioctadec-11-enoyl, n-C18:1) [cytosol] + 0.012747 pe181 [periplasm] + 0.005707 Phosphatidylglycerol (dihexadecanoyl, n-C16:0) [cytosol] + 0.004892 pg160 [periplasm] + 0.004439 Phosphatidylglycerol (dihexadec-9-enoyl, n-C16:1) [cytosol] + 0.003805 pg161 [periplasm] + 0.002288 Phosphatidylglycerol (dioctadec-11-enoyl, n-C18:1) [cytosol] + 0.001961 pg181 [periplasm] => 53.95 ADP [cytosol] + 53.9459 Phosphate [cytosol] + 0.749831 PPi [cytosol] + 53.95 H+ [cytosol]